Cardiolipin Biosynthesis CL(14:0/21:0/i-22:0/25:0) (SMP0202479)

Organism: Homo sapiens
Category: Metabolic

Description
Cardiolipin (CL) is an important component of the inner mitochondrial membrane where it constitutes about 20% of the total lipid composition. It is essential for the optimal function of numerous enzymes that are involved in mitochondrial energy metabolism (Wikipedia). Cardiolipin biosynthesis occurs mainly in the mitochondria, but there also exists an alternative synthesis route for CDP-diacylglycerol that takes place in the endoplasmic reticulum. This second route may supplement this pathway. All membrane-localized enzymes are coloured dark green in the image. First, dihydroxyacetone phosphate (or glycerone phosphate) from glycolysis is used by the cytosolic enzyme glycerol-3-phosphate dehydrogenase [NAD(+)] to synthesize sn-glycerol 3-phosphate. Second, the mitochondrial outer membrane enzyme glycerol-3-phosphate acyltransferase esterifies an acyl-group to the sn-1 position of sn-glycerol 3-phosphate to form 1-acyl-sn-glycerol 3-phosphate (lysophosphatidic acid or LPA). Third, the enzyme 1-acyl-sn-glycerol-3-phosphate acyltransferase converts LPA into phosphatidic acid (PA or 1,2-diacyl-sn-glycerol 3-phosphate) by esterifying an acyl-group to the sn-2 position of the glycerol backbone. PA is then transferred to the inner mitochondrial membrane to continue cardiolipin synthesis. Fourth, magnesium-dependent phosphatidate cytidylyltransferase catalyzes the conversion of PA into CDP-diacylglycerol. Fifth, CDP-diacylglycerol--glycerol-3-phosphate 3-phosphatidyltransferase synthesizes phosphatidylglycerophosphate (PGP). Sixth, phosphatidylglycerophosphatase and protein-tyrosine phosphatase dephosphorylates PGP to form phosphatidylglycerol (PG). Last, cardiolipin synthase catalyzes the synthesis of cardiolipin by transferring a phosphatidyl group from a second CDP-diacylglycerol to PG. It requires a divalent metal cation cofactor.

References
PMID 16678169, PMID 21173190, PMID 22409430, PMID 16460752, PMID 24549054, PMID 7772607, PMID 14702039, PMID 17974005